Propanoate metabolism in Latilactobacillus graminis DSM 20719
Subsystem of Lactobacillus graminis DSM 20719 (Tjmoutinho/Lactobacillus), a genome-scale metabolic model of Latilactobacillus graminis DSM 20719. It holds 9 reactions and 13 genes.
The model file names no subsystems; reactions are grouped by the subsystem or pathway that their identifiers have in BiGG, VMH, KEGG or MetaCyc, so a group may be only a fragment of its pathway.

1. Malonyl-CoA:pyruvate carboxytransferase (rxn00258_c), EC 2.1.3.1
   Pyruvate + Malonyl-CoA ⇌ Acetyl-CoA + Oxaloacetate  (cytosol)
   Genes: 1423752_._3_._peg_._850

2. (S)-2-Methyl-3-oxopropanoyl-CoA:pyruvate carboxyltransferase (rxn00678_c), EC 2.1.3.1
   Pyruvate + D-methylmalonyl-CoA ⇌ Oxaloacetate + Propionyl-CoA  (cytosol)
   Genes: 1423752_._3_._peg_._850

3. propanoyl-CoA:formate C-propanoyltransferase (rxn04794_c), EC 2.3.1.-, 2.3.1.54
   CoA + 2-Oxobutyrate ⇌ Formate + Propionyl-CoA  (cytosol)
   Genes: 1423752_._3_._peg_._1154

4. propanoyl-CoA:phosphate propanoyltransferase (rxn00670_c), EC 2.3.1.-, 2.3.1.222, 2.3.1.8
   Phosphate + Propionyl-CoA ⇌ CoA + Propionyl phosphate  (cytosol)
   Genes: 1423752_._3_._peg_._1773

5. ATP:propanoate phosphotransferase (rxn00985_c), EC 2.7.2.1, 2.7.2.15
   ATP + Propionate ⇌ ADP + Propionyl phosphate  (cytosol)
   Genes: 1423752_._3_._peg_._1830 or 1423752_._3_._peg_._276 or 1423752_._3_._peg_._678 or 1423752_._3_._peg_._83

6. Propane-1,2-diol hydro-lyase (rxn01709_c), EC 4.2.1.28
   1,2-Propanediol → H2O + Propanal  (cytosol)
   Genes: 1423752_._3_._peg_._692 or 1423752_._3_._peg_._690 or 1423752_._3_._peg_._691

7. glycerone-phosphate phosphate-lyase (methylglyoxal-forming) (rxn00748_c), EC 4.2.3.3
   Glycerone-phosphate → Phosphate + 2-Oxopropanal  (cytosol)
   Genes: 1423752_._3_._peg_._1047

8. (S)-Methylmalonyl-CoA hydrolase (rxn01995_c), EC 3.1.2.17
   H2O + D-methylmalonyl-CoA ⇌ CoA + H+ + Methylmalonate  (cytosol)
   Genes: 1423752_._3_._peg_._1243

9. 2-Hydroxybutyrate:NAD+ oxidoreductase (rxn00741_c), EC 1.1.1.27
   NAD + 2-Hydroxybutyrate ⇌ NADH + H+ + 2-Oxobutyrate  (cytosol)
   Genes: 1423752_._3_._peg_._187